# One carbon pool by folate - Geobacter sp. 60473
KEGG pathway gec00670
Organism: Geobacter sp. 60473 (Prokaryotes > Bacteria > Thermodesulfobacteriota > Geobacter)
The steps and any description are KEGG's general ones. This genome's genes are matched to them by orthology.
Only part of this genome's gene assignments is listed here.
Class: Metabolism > Metabolism of cofactors and vitamins

Reactions:
  S-Adenosyl-L-homocysteine => L-Homocysteine. S-Adenosyl-L-homocysteine + H2O <=> Adenosine + L-Homocysteine (R00192, EC 3.13.2.1). Catalysed by adenosylhomocysteinase: ahcY (GEO60473_13260).
  Tetrahydrofolate <=> 5,10-Methylenetetrahydrofolate. [Protein]-S8-aminomethyldihydrolipoyllysine + Tetrahydrofolate <=> Dihydrolipoylprotein + 5,10-Methylenetetrahydrofolate + Ammonia (R04125, EC 2.1.2.10). Catalysed by glycine cleavage system T protein (aminomethyltransferase): gcvT (GEO60473_32420).
  5,10-Methylenetetrahydrofolate <=> Tetrahydrofolate. 5,10-Methylenetetrahydrofolate + dUMP + NADPH + H+ <=> Tetrahydrofolate + dTMP + NADP+ (R06613, EC 2.1.1.148). Catalysed by thymidylate synthase (FAD): thyX (GEO60473_25210).
  5,10-Methenyltetrahydrofolate => Folinic acid. Folinic acid <=> 5,10-Methenyltetrahydrofolate + H2O (R02300, EC 2.1.2.10). Catalysed by glycine cleavage system T protein (aminomethyltransferase): gcvT.
  5,10-Methenyltetrahydrofolate => Tetrahydrofolate. 5'-Phosphoribosylglycinamide + 5,10-Methenyltetrahydrofolate + H2O <=> 5'-Phosphoribosyl-N-formylglycinamide + Tetrahydrofolate (R04326, EC 2.1.2.2). Catalysed by phosphoribosylglycinamide formyltransferase 1: purN (GEO60473_12080).
  10-Formyltetrahydrofolate <=> Tetrahydrofolate. 10-Formyltetrahydrofolate + 5'-Phosphoribosylglycinamide <=> Tetrahydrofolate + 5'-Phosphoribosyl-N-formylglycinamide (R04325, EC 2.1.2.2). Catalysed by phosphoribosylglycinamide formyltransferase 1: purN.
  10-Formyltetrahydrofolate <=> Tetrahydrofolate. 10-Formyltetrahydrofolate + 1-(5'-Phosphoribosyl)-5-amino-4-imidazolecarboxamide <=> Tetrahydrofolate + 1-(5'-Phosphoribosyl)-5-formamido-4-imidazolecarboxamide (R04560, EC 2.1.2.3). Catalysed by phosphoribosylaminoimidazolecarboxamide formyltransferase / IMP cyclohydrolase: purH (GEO60473_00650).

Other genes on the map:
  gcvPA (GEO60473_32440): glycine cleavage system P protein (glycine dehydrogenase) subunit 1 [K00282; EC 1.4.4.2]
  lpdA (GEO60473_05240): dihydrolipoyl dehydrogenase [K00382; EC 1.8.1.4]
  gcvH_1 (GEO60473_14640): glycine cleavage system H protein [K02437]
  gcvH_2 (GEO60473_32430): glycine cleavage system H protein [K02437]
